Alternate Carbon and Nitrogen source, Amines and Polyamines Metabolism in an organism or community that the file does not name
Subsystem of GCF_016697325.1 (pascalaldo/bigg_models_data), a genome-scale metabolic model of an organism or community that the file does not name. It holds 3 reactions and 1 gene.
The model file names no subsystems; reactions are grouped by the subsystem or pathway that their identifiers have in BiGG, VMH, KEGG or MetaCyc, so a group may be only a fragment of its pathway.

1. Betaine-aldehyde dehydrogenase (BETALDHy), EC 1.2.1.8
   Betaine aldehyde + H2O + NADP+ → Glycine betaine + 2 H+ + NADPH  (cytosol)
   Rhea 30067, 30068; KEGG R02566; MetaNetX MNXR96238

2. CHOLINE-SULFATASE-RXN (CHOLSH), EC 3.1.6.6
   Choline sulfate + H2O → Choline + H+ + Sulfate  (cytosol)
   Genes: CLOINNGCF_016697325_16770
   Rhea 20820, 20821; KEGG R01028; MetaNetX MNXR96704

3. Putrescine Transaminase  pyruvate (PTRCTA2)
   Putrescine + Pyruvate → 4-Aminobutanal + L-Alanine  (cytosol)